AGORA2 Enterococcus faecium E1575: Arginine and proline metabolism
Organism: Enterococcus faecium E1575
12 reactions and 13 genes.

- 5-Deoxyadenosine + H2O => 5-deoxyribose + Adenine in the cytosol. 5-deoxyadenosine nuclosidase, no gene assigned.
- L-arginine + H2O => L-citrulline + Ammonium in the cytosol. Arginine deiminase (EC 3.5.3.6), encoded by OI9_RS10510. MetaNetX MNXR81722.
- ATP + CO2 + Ammonium <=> ADP + Carbamoyl phosphate + 2 H+ in the cytosol. Carbamate kinase (EC 2.7.2.2), encoded by OI9_RS10500. MetaNetX MNXR81878.
- 2-Oxoglutarate + erythro-4-hydroxy-L-glutamate(1-) => 4-hydroxy-2-oxoglutarate(2-) + L-glutamate in the cytosol. L-Erythro-4-Hydroxyglutamate:2-Oxoglutarate Aminotransferase (EC 2.6.1.1), encoded by OI9_RS12905 or OI9_RS12035 or OI9_RS11310. MetaNetX MNXR33771.
- 4-hydroxy-2-oxoglutarate(2-) <=> glyoxylate + Pyruvate in the cytosol. 2-dehydro-3-deoxy-phosphogluconate aldolase (EC 4.1.2.14), encoded by (OI9_RS14605 or OI9_RS15365) and (OI9_RS14605 or OI9_RS15365). MetaNetX MNXR1487.
- ATP + L-glutamate => ADP + L-Glutamate 5-phosphate in the cytosol. glutamate 5-kinase (EC 2.7.2.11), encoded by 1138898.3.2085.peg. MetaNetX MNXR32778.
- L-Glutamate 5-phosphate + H+ + NADPH <=> L-Glutamate 5-semialdehyde + NADP+ + phosphate in the cytosol. Glutamate-5-semialdehyde dehydrogenase, reversible (EC 1.2.1.41), encoded by 1138898.3.2084.peg. MetaNetX MNXR2454.
- N(2)-acetyl-L-ornithine + L-glutamate <=> N-acetyl-L-glutamate(2-) + Ornithine in the cytosol. ornithine transacetylase (EC 2.3.1.35), encoded by 1138898.3.1187_17.peg. MetaNetX MNXR32051.
- Ornithine => Ammonium + L-proline in the cytosol. ornithine cyclodeaminase (EC 4.3.1.12), encoded by 1138898.3.1207.peg. MetaNetX MNXR83536.
- NADP+ + L-proline <=> 1-Pyrroline-5-carboxylate + 2 H+ + NADPH in the cytosol. L-ProlineNADP+ 5-oxidoreductase (EC 1.5.1.2), encoded by OI9_RS16575. MetaNetX MNXR7299.
- NAD+ + L-proline => 1-Pyrroline-5-carboxylate + 2 H+ + NADH in the cytosol. L-ProlineNAD+ 5-Oxidoreductase (EC 1.5.1.2, 1.5.99.8), encoded by OI9_RS16575. Rhea 14108; KEGG R01248; MetaNetX MNXR102303.
- 5-Methylthioadenosine + H2O => 5-Methylthio-D-ribose + Adenine in the cytosol. methylthioadenosine nucleosidase (EC 3.2.2.16), encoded by OI9_RS12970 and OI9_RS12970. MetaNetX MNXR3638.